XR_BR (itsamit/BovineGut): Reactions with no subsystem (part 2 of 4)
Organism: an organism or community that the file does not name
690 reactions and 399 genes.

- (R)-Mandelate + NAD <-> Benzoylformate + NADH + H+ in the c0br. rxn02687 (EC 1.1.1.379, 1.2.1.-), encoded by fig|6666666.1104739.peg.1038.
- Riboflavin + NADH + 2 H+ <-> Reduced riboflavin + NAD in the c0br. reduced riboflavin NAD plus oxidoreductase (EC 1.5.1.30, 1.5.1.41), encoded by fig|6666666.1104739.peg.141.
- 8-methyl-3-oxo-nonanoyl-ACP + NADPH + H+ <-> 8-methyl-3-hydroxy-nonanoyl-ACP + NADP in the c0br. 8-methyl-3-oxo-nonanoyl-ACP:NADP+ oxidoreductase (EC 1.1.1.0), encoded by fig|6666666.1104739.peg.1248.
- TTP + NAD <-> dTDP + NADP + H+ in the c0br. NAD kinase (dTTP) (EC 2.7.1.23), encoded by fig|6666666.1104739.peg.328.
- gly-pro-L + H2O -> Glycine + L-Proline in the c0br. methionyl aminopeptidase, encoded by fig|6666666.1104739.peg.683 or fig|6666666.1104739.peg.1383.
- fa4 + ATP + CoA -> fa4coa + PPi + AMP in the c0br. FACOAL150(anteiso) (EC 6.2.1.3), encoded by fig|6666666.1104739.peg.196 or fig|6666666.1104739.peg.255 or fig|6666666.1104739.peg.88 or fig|6666666.1104739.peg.260 or fig|6666666.1104739.peg.1430.
- 3-Oxooctodecanoyl-ACP + NADPH + H+ <-> 3-Hydroxyoctodecanoyl-ACP + NADP in the c0br. 3-Hydroxyoctodecanoyl-ACP:NADP+ oxidoreductase (EC 1.1.1.0), encoded by fig|6666666.1104739.peg.1248.
- 1,2-diisotetradecanoyl-sn-glycerol 3-phosphate + CTP <-> CDP-1,2-diisotetradecanoylglycerol + PPi + H+ in the c0br. isotetradecanoyl-phosphatidate cytidylyltransferase (EC 2.7.7.41), encoded by fig|6666666.1104739.peg.266.
- L-Lactate + Ubiquinone-8 -> Pyruvate + Ubiquinol-8 in the c0br. lactate oxidation (EC 1.1.2.3), encoded by fig|6666666.1104739.peg.590.
- ALCTT + TPP <-> Pyruvate + 2-Hydroxyethyl-ThPP in the c0br. 2-Acetolactate pyruvate-lyase (carboxylating) (EC 2.2.1.6), encoded by (fig|6666666.1104739.peg.1573) and (fig|6666666.1104739.peg.1572).
- D-Arabinose + Pyruvate -> KDO in the c0br. 3 deoxy D manno octulosonate D arabinose lyase pyruvate forming (EC 4.1.2.23), encoded by unknown gene.
- SHCHC + Pyruvate + CO2 -> 2-Oxoglutarate + Isochorismate + H+ in the c0br. menaquinone biosynthesis protein related (EC 2.5.1.64, 4.1.1.71, 4.1.3.-), encoded by unknown gene.
- N-Methyl-2-oxoglutaramate + H2O <-> Methanamine + 2-Oxoglutarate in the c0br. N-Methyl-2-oxoglutaramate methylamidohydrolase (EC 3.5.1.36), encoded by fig|6666666.1104739.peg.1374.
- CO2 + H+ + Succinyl-CoA + Reducedferredoxin <-> CoA + 2-Oxoglutarate + Oxidizedferredoxin in the c0br. 2-oxoglutarate synthase (rev) (EC 1.2.7.3), no gene assigned.
- NADP + H+ + Reducedferredoxin <-> NADPH + Oxidizedferredoxin in the c0br. Ferredoxin:NADP+ oxidoreductase (EC 1.18.1.2), encoded by fig|6666666.1104739.peg.1814.
- CO2 + Acetyl-CoA + H+ + Reducedferredoxin <-> CoA + Pyruvate + Oxidizedferredoxin in the c0br. pyruvate ferredoxin oxidoreductase (EC 1.2.7.1), no gene assigned.
- N-Methylhexanamide + H2O <-> Hexanoate + Methanamine in the c0br. N-Methylhexanamide amidohydrolase (EC 3.5.1.39), encoded by fig|6666666.1104739.peg.501.
- 2-Oxobutyrate + 2-Hydroxyethyl-ThPP <-> 2-Aceto-2-hydroxybutanoate + TPP in the c0br. (S)-2-Aceto-2-hydroxybutanoate pyruvate-lyase (carboxylating) (EC 2.2.1.6), encoded by (fig|6666666.1104739.peg.1572) and (fig|6666666.1104739.peg.1573).
- Biuret + H2O + H+ <-> Urea + CO2 + NH3 in the c0br. Biuret amidohydrolase (EC 3.5.1.84), encoded by fig|6666666.1104739.peg.1385 or fig|6666666.1104739.peg.859 or fig|6666666.1104739.peg.261.
- 4-methyl-3-oxo-pentanoyl-ACP + NADPH + H+ <-> 4-methyl-3-hydroxy-pentanoyl-ACP + NADP in the c0br. 4-methyl-3-oxo-pentanoyl-ACP:NADP+ oxidoreductase (EC 1.1.1.0), encoded by fig|6666666.1104739.peg.1248.
- 10-methyl-3-oxo-undecanoyl-ACP + NADPH + H+ <-> 10-methyl-3-hydroxy-undecanoyl-ACP + NADP in the c0br. 10-methyl-3-oxo-undecanoyl-ACP:NADP+ oxidoreductase (EC 1.1.1.0), encoded by fig|6666666.1104739.peg.1248.
- Undecaprenyl-diphospho-N-acetylmuramoyl-(N-acetylglucosamine)-L-alanyl-D-glutamyl-L-lysyl-D-alanyl-D-alanine + ATP + NH3 -> Undecaprenyl-diphospho-N-acetylmuramoyl-(N-acetylglucosamine)-L-alanyl-D-glutaminyl-L-lysyl-D-alanyl-D-alanine + ADP + Phosphate + H+ in the c0br. Undecaprenyl-diphospho-N-acetylmuramoyl-(N-acetylglucosamine)- (EC 6.3.1.2), encoded by fig|6666666.1104739.peg.606 or fig|6666666.1104739.peg.1521.
- Inositol 1-phosphate <-> D-glucose-6-phosphate in the c0br. myo Inositol 1 phosphate synthase, encoded by fig|6666666.1104739.peg.1031.
- dATP + GMP + H+ <-> dADP + GDP in the c0br. guanylate kinase (GMP:dATP), encoded by fig|6666666.1104739.peg.797.
- 5beta-Cholestane-3alpha,7alpha,26-triol + NAD <-> 3alpha,7alpha-Dihydroxy-5beta-cholestan-26-al + NADH + H+ in the c0br. rxn03282 (EC 1.1.1.1), encoded by fig|6666666.1104739.peg.953.
- Brachiose + H2O -> 2 D-Glucose in the c0br. Isomaltose 6-alpha-D-glucanohydrolase (EC 3.2.1.10), encoded by fig|6666666.1104739.peg.1279.
- -> RNA transcription in the c0br. RNA transcription, encoded by unknown gene and (fig|6666666.1104739.peg.482) and (fig|6666666.1104739.peg.1133) and unknown gene and (fig|6666666.1104739.peg.919) and unknown genes and (fig|6666666.1104739.peg.1571) and (fig|6666666.1104739.peg.1353) and unknown gene and (fig|6666666.1104739.peg.1352) and unknown gene and (fig|6666666.1104739.peg.925).
- 1,2-dioctadecanoyl-sn-glycerol 3-phosphate + CTP <-> CDP-1,2-dioctadecanoylglycerol + PPi + H+ in the c0br. CDP-diacylglycerol synthetase (n-C18:0) (EC 2.7.7.41), encoded by fig|6666666.1104739.peg.266.
- 1-tetradec-7-enoyl-sn-glycerol 3-phosphate + H2O -> tetradecenoate + 2 H+ + Glycerol-3-phosphate in the c0br. Lysophospholipase L1 (2-acylglycerophosphotidate, n-C14:1) (periplasm) (EC 3.1.1.5), encoded by fig|6666666.1104739.peg.1177.
- 1,2-didodecanoyl-sn-glycerol 3-phosphate + CTP <-> CDP-1,2-didodecanoylglycerol + PPi + H+ in the c0br. CDP-diacylglycerol synthetase (n-C12:0) (EC 2.7.7.41), encoded by fig|6666666.1104739.peg.266.
- Acetyl-CoA + Maltose -> Acetyl-maltose + CoA in the c0br. Acetyl-CoA:maltose O-acetyltransferase (EC 2.3.1.79), encoded by fig|6666666.1104739.peg.518.
- Ala-Leu + H2O -> L-Leucine + L-Alanine in the c0br. aminopeptidase (EC 3.4.13.18), encoded by fig|6666666.1104739.peg.683 or fig|6666666.1104739.peg.1383.
- Prenol-45n teichoic acid-glucose substituted + Peptidoglycan polymer (n-1 subunits) <-> glycerol teichoic acid (n=45), linked, glucose substituted + H+ + Undecaprenylphosphate in the c0br. Teichoic acid (glucose substituted) export (EC 3.6.3.40), encoded by (fig|6666666.1104739.peg.515) and unknown gene.
- Prenol-45n teichoic acid + Peptidoglycan polymer (n-1 subunits) <-> glycerol teichoic acid (n=45), linked, unsubstituted + H+ + Undecaprenylphosphate in the c0br. Teichoic acid (unsubstituted) export (EC 3.6.3.40), encoded by (fig|6666666.1104739.peg.515) and unknown gene.
- Prenol-45n teichoic acid-alanine substituted + Peptidoglycan polymer (n-1 subunits) <-> glycerol teichoic acid (n=45), linked, D-ala substituted + H+ + Undecaprenylphosphate in the c0br. Teichoic acid (D-alanine substituted) export (EC 3.6.3.40), encoded by unknown gene and (fig|6666666.1104739.peg.515).
- Secondary alcohol + NAD <-> Ketone + NADH + H+ in the c0br. Secondary_alcohol:NAD+ oxidoreductase (EC 1.1.1.1), encoded by fig|6666666.1104739.peg.953.
- fa12 + ATP + CoA -> fa12coa + PPi + AMP in the c0br. FACOAL170(anteiso) (EC 6.2.1.3), encoded by fig|6666666.1104739.peg.88 or fig|6666666.1104739.peg.260 or fig|6666666.1104739.peg.1430 or fig|6666666.1104739.peg.196 or fig|6666666.1104739.peg.255.
- -> Protein biosynthesis in the c0br. Protein biosynthesis, encoded by (fig|6666666.1104739.peg.940) and (fig|6666666.1104739.peg.787) and (fig|6666666.1104739.peg.960) and (fig|6666666.1104739.peg.807) and (fig|6666666.1104739.peg.1734) and (fig|6666666.1104739.peg.936) and (fig|6666666.1104739.peg.949) and unknown gene and (fig|6666666.1104739.peg.222) and (fig|6666666.1104739.peg.933) and (fig|6666666.1104739.peg.950) and (fig|6666666.1104739.peg.547) and (fig|6666666.1104739.peg.1466) and (fig|6666666.1104739.peg.948) and (fig|6666666.1104739.peg.961) and (fig|6666666.1104739.peg.941) and (fig|6666666.1104739.peg.928) and unknown gene and (fig|6666666.1104739.peg.927) and (fig|6666666.1104739.peg.1699) and (fig|6666666.1104739.peg.1467) and (fig|6666666.1104739.peg.947) and (fig|6666666.1104739.peg.308) and (fig|6666666.1104739.peg.262) and (fig|6666666.1104739.peg.1581) and (fig|6666666.1104739.peg.1492) and (fig|6666666.1104739.peg.890) and (fig|6666666.1104739.peg.972) and (fig|6666666.1104739.peg.307) and (fig|6666666.1104739.peg.939) and (fig|6666666.1104739.peg.945) and (fig|6666666.1104739.peg.1010 or fig|6666666.1104739.peg.1920) and (fig|6666666.1104739.peg.167) and (fig|6666666.1104739.peg.1569) and (fig|6666666.1104739.peg.1716) and (fig|6666666.1104739.peg.1698) and (fig|6666666.1104739.peg.665) and unknown gene and (fig|6666666.1104739.peg.943) and (fig|6666666.1104739.peg.938) and (fig|6666666.1104739.peg.1690) and (fig|6666666.1104739.peg.841) and (fig|6666666.1104739.peg.1706) and (fig|6666666.1104739.peg.932) and unknown gene and (fig|6666666.1104739.peg.983) and (fig|6666666.1104739.peg.935) and unknown gene and (fig|6666666.1104739.peg.546) and (fig|6666666.1104739.peg.934) and unknown gene and (fig|6666666.1104739.peg.360) and (fig|6666666.1104739.peg.788) and (fig|6666666.1104739.peg.1491) and (fig|6666666.1104739.peg.1423) and unknown gene and (fig|6666666.1104739.peg.951) and (fig|6666666.1104739.peg.171) and (fig|6666666.1104739.peg.924) and (fig|6666666.1104739.peg.1493) and (fig|6666666.1104739.peg.952) and (fig|6666666.1104739.peg.1587) and (fig|6666666.1104739.peg.1578) and (fig|6666666.1104739.peg.901) and (fig|6666666.1104739.peg.946) and (fig|6666666.1104739.peg.1134) and (fig|6666666.1104739.peg.321) and (fig|6666666.1104739.peg.1155) and (fig|6666666.1104739.peg.281) and (fig|6666666.1104739.peg.1464) and (fig|6666666.1104739.peg.926) and (fig|6666666.1104739.peg.1265) and (fig|6666666.1104739.peg.942) and (fig|6666666.1104739.peg.1501) and (fig|6666666.1104739.peg.840) and (fig|6666666.1104739.peg.944) and (fig|6666666.1104739.peg.937).
- 14-methyl-3-oxo-pentadecanoyl-ACP + NADPH + H+ <-> 14-methyl-3-hydroxy-pentadecanoyl-ACP + NADP in the c0br. 14-methyl-3-oxo-pentadecanoyl-ACP:NADP+ oxidoreductase (EC 1.1.1.0), encoded by fig|6666666.1104739.peg.1248.
- ATP + Anthranilate <-> N-Adenylylanthranilate + PPi + H+ in the c0br. ATP:anthranilate N-adenylyltransferase (EC 2.7.7.55), encoded by fig|6666666.1104739.peg.1070.
- 1,2-dihexadec-9-enoyl-sn-glycerol 3-phosphate + CTP <-> CDP-1,2-dihexadec-9-enoylglycerol + PPi + H+ in the c0br. CDP-diacylglycerol synthetase (n-C16:1) (EC 2.7.7.41), encoded by fig|6666666.1104739.peg.266.
- 1,2-dianteisopentadecanoyl-sn-glycerol 3-phosphate + CTP <-> PPi + H+ + CDP-1,2-dianteisopentadecanoylglycerol in the c0br. anteisopentadecanoyl-phosphatidate cytidylyltransferase (EC 2.7.7.41), encoded by fig|6666666.1104739.peg.266.
- 2-Acyl-sn-glycero-3-phosphoglycerol tetradec-7-enoyl + H2O -> H+ + Glycerophosphoglycerol + tetradecenoate in the c0br. Lysophospholipase L2 (2-acylglycerophosphoglycerol, n-C14:1) (EC 3.1.1.5), encoded by fig|6666666.1104739.peg.1177.
- Dextrin + 5 H2O -> 6 D-Glucose in the c0br. Maltodextrin glucosidase (dextrin), encoded by fig|6666666.1104739.peg.1279.
- UDP-glucosamine <-> UDP-galactosamine in the c0br. UDPglucosamine 4-epimerase (EC 5.1.3.16), encoded by fig|6666666.1104739.peg.874.
- 5-Hydroxyisourate + H2O -> CO2 + H+ + (R)-Allantoin in the c0br. rxn04132, encoded by unknown gene.
- 2-Acyl-sn-glycero-3-phosphoethanolamine tetradec-7-enoyl + H2O -> H+ + Glycerophosphoethanolamine + tetradecenoate in the c0br. Lysophospholipase L2 (2-acylglycerophosphoethanolamine, n-C14:1) (EC 3.1.1.5), encoded by fig|6666666.1104739.peg.1177.
- Protein histidine + ATP <-> Protein N-pros-phosphohistidine + ADP + H+ in the c0br. ATP:protein-L-histidine N(pi)-phosphotransferase (EC 2.7.13.1), encoded by fig|6666666.1104739.peg.159.
- Selenohomocysteine + L-Serine <-> Selenocystathionine + H2O in the c0br. L-Serine hydro-lyase (adding homocysteine) (EC 4.2.1.22), encoded by fig|6666666.1104739.peg.718.
- fa1 + ATP + CoA -> fa1coa + PPi + AMP in the c0br. FACOAL140(ISO) (EC 6.2.1.3), encoded by fig|6666666.1104739.peg.196 or fig|6666666.1104739.peg.255 or fig|6666666.1104739.peg.1430 or fig|6666666.1104739.peg.260 or fig|6666666.1104739.peg.88.
- 1,2-dioctadec-11-enoyl-sn-glycerol 3-phosphate + CTP <-> PPi + H+ + CDP-1,2-dioctadec-11-enoylglycerol in the c0br. CDP-diacylglycerol synthetase (n-C18:1) (EC 2.7.7.41), encoded by fig|6666666.1104739.peg.266.
- 1,2-dihexadecanoyl-sn-glycerol 3-phosphate + CTP <-> PPi + H+ + CDP-1,2-dihexadecanoylglycerol in the c0br. CDP-diacylglycerol synthetase (n-C16:0) (EC 2.7.7.41), encoded by fig|6666666.1104739.peg.266.
- Protein serine <-> [Protein]-D-serine in the c0br. [Protein]-L-serine epimerase (EC 5.1.1.16), encoded by fig|6666666.1104739.peg.1628.
- fa11 + ATP + CoA -> fa11coa + PPi + AMP in the c0br. FACOAL170(ISO) (EC 6.2.1.3), encoded by fig|6666666.1104739.peg.1430 or fig|6666666.1104739.peg.260 or fig|6666666.1104739.peg.88 or fig|6666666.1104739.peg.196 or fig|6666666.1104739.peg.255.
- DPG + ATP <-> cDPG + ADP + Phosphate + H+ in the c0br. cyclic 2,3-diphosphoglycerate synthase (EC 4.6.1.-), encoded by fig|6666666.1104739.peg.137.
- H2O + H+ + L-2-Lysophosphatidylethanolamine -> Glycerophosphoethanolamine + ocdca in the c0br. Lysophospholipase L1 (2-acylglycerophosphoethanolamine, n-C18:0) (periplasm) (EC 3.1.1.5), encoded by fig|6666666.1104739.peg.1177.
- S-Methyl-3-phospho-1-thio-D-glycerate + H2O <-> S-Methyl-1-thio-D-glycerate + Phosphate + H+ in the c0br. S-Methyl-3-phospho-1-thio-D-glycerate phosphohydrolase (EC 3.1.3.14), encoded by fig|6666666.1104739.peg.406.
- 3-Lysolecithin <-> 2-Lysolecithin in the c0br. Lysolecithin 2,3-acylmutase (EC 5.4.1.1), encoded by fig|6666666.1104739.peg.1384.
- fa3 + ATP + CoA -> fa3coa + PPi + AMP in the c0br. FACOAL150(ISO) (EC 6.2.1.3), encoded by fig|6666666.1104739.peg.1430 or fig|6666666.1104739.peg.88 or fig|6666666.1104739.peg.260 or fig|6666666.1104739.peg.196 or fig|6666666.1104739.peg.255.
- 1,2-diisopentadecanoyl-sn-glycerol 3-phosphate + CTP <-> PPi + H+ + CDP-1,2-diisopentadecanoylglycerol in the c0br. isopentadecanoyl-phosphatidate cytidylyltransferase (EC 2.7.7.41), encoded by fig|6666666.1104739.peg.266.
- Dihydrolipoamide + NAD <-> Lipoamide + NADH + H+ in the c0br. Dihydrolipoamide:NAD+ oxidoreductase (EC 1.8.1.4), encoded by fig|6666666.1104739.peg.1524.
- 2-tetradec-7-enoyl-sn-glycerol 3-phosphate + H2O -> 2 H+ + Glycerol-3-phosphate + tetradecenoate in the c0br. Lysophospholipase L2 (2-acylglycerophosphotidate, n-C14:1) (EC 3.1.1.5), encoded by fig|6666666.1104739.peg.1177.
- 6-methyl-3-oxo-heptanoyl-ACP + NADPH + H+ <-> 6-methyl-3-hydroxy-heptanoyl-ACP + NADP in the c0br. 6-methyl-3-oxo-heptanoyl-ACP:NADP+ oxidoreductase (EC 1.1.1.0), encoded by fig|6666666.1104739.peg.1248.
- ATP + NH3 + Undecaprenyl-diphospho-N-acetylmuramoyl--N-acetylglucosamine-L-ala-D-glu-meso-2-6-diaminopimeloyl-D-ala-D-ala -> Undecaprenyl-diphospho-N-acetylmuramoyl-(N-acetylglucosamine)-L-alanyl-D-glutaminyl-meso-2,6-diaminopimeloyl-D-alanyl-D-alanine + ADP + Phosphate + H+ in the c0br. Undecaprenyl-diphospho-N-acetylmuramoyl-(N-acetylglucosamine)- (EC 6.3.1.2), encoded by fig|6666666.1104739.peg.1521 or fig|6666666.1104739.peg.606.
- Glycogen + Phosphate <-> glycogen(n-1) + Glucose-1-phosphate in the c0br. 1 4 alpha glucan branching enzyme, encoded by fig|6666666.1104739.peg.1158.
- Undecaprenyl-diphospho-N-acetylmuramoyl--N-acetylglucosamine-L-ala-D-glu-meso-2-6-diaminopimeloyl-D-ala-D-ala + Peptidoglycan polymer (n-1 subunits) <-> Bactoprenyl diphosphate + Peptidoglycan polymer (n subunits) in the c0br. Peptidoglycan subunit synthesis, encoded by fig|6666666.1104739.peg.1032 or fig|6666666.1104739.peg.1833.
- Triphosphate + AMP <-> ADP + PPi in the c0br. adenylate kinase (Inorganic triphosphate), encoded by fig|6666666.1104739.peg.930.
- H2O + 5-Hydroxyisourate -> CO2 + H+ + Allantoin in the c0br. rxn04133, encoded by unknown gene.
- Allantoin + H2O <-> Allantoate in the c0br. Allantoin amidohydrolase (EC 3.5.2.5), encoded by fig|6666666.1104739.peg.1375.
- H2O2 + trdrd -> 2 H2O + trdox in the c0br. hydrogen peroxide reductase (thioredoxin) (EC 1.11.1.-), encoded by fig|6666666.1104739.peg.1841.
- 1,2-ditetradecanoyl-sn-glycerol 3-phosphate + CTP <-> PPi + H+ + CDP-1,2-ditetradecanoylglycerol in the c0br. CDP-diacylglycerol synthetase (n-C14:0) (EC 2.7.7.41), encoded by fig|6666666.1104739.peg.266.
- 12-methyl-3-oxo-tridecanoyl-ACP + NADPH + H+ <-> 12-methyl-3-hydroxy-tridecanoyl-ACP + NADP in the c0br. 12-methyl-3-oxo-tridecanoyl-ACP:NADP+ oxidoreductase (EC 1.1.1.0), encoded by fig|6666666.1104739.peg.1248.
- 2-Dehydropantoate <-> Formaldehyde + 3-Methyl-2-oxobutanoate in the c0br. 2 dehydropantoate formaldehyde lyase 3 methyl 2 oxobutanoate forming (EC 2.1.2.11, 4.1.2.12), encoded by fig|6666666.1104739.peg.292.
- Formaldehyde + Mycothiol + NAD <-> S-Formylmycothiol + NADH + H+ in the c0br. formaldehyde:NAD+ oxidoreductase (mycothiol-formylating) (EC 1.2.1.-, 1.2.1.66), encoded by fig|6666666.1104739.peg.1038.
- Adenosine 3-5-bisphosphate + H2O -> AMP + Phosphate in the c0br. Adenosine 3 5 bisphosphate 3 phosphohydrolase (EC 3.1.3.7), encoded by unknown gene.
- Squalene 2,3-oxide + NAD + H2O <-> Supraene + O2 + H+ + NADH in the c0br. Squalene epoxidase, endoplasmic reticular (NAD), encoded by unknown gene.
- heptosyl-heptosyl-kdo2-lipidA + ATP -> phospho-heptosyl-heptosyl-kdo2-lipidA + ADP + 4 H+ in the c0br. LPS heptose kinase I (LPS core synthesis), encoded by unknown gene.
- phospho-heptosyl-heptosyl-kdo2-lipidA + ADP-L-glycero-D-manno-heptose -> heptosyl-phospho-heptosyl-heptosyl-kdo2-lipidA + ADP in the c0br. heptosyltransferase III (LPS core synthesis), encoded by unknown gene.
- heptosyl-phospho-heptosyl-heptosyl-kdo2-lipidA + ATP -> ADP + H+ + phospho-heptosyl-phospho-heptosyl-heptosyl-kdo2-lipidA in the c0br. LPS heptose kinase II (LPS core synthesis), encoded by unknown gene.
- phospho-heptosyl-phospho-heptosyl-heptosyl-kdo2-lipidA + CMP-KDO -> kdo-phospho-heptosyl-phospho-heptosyl-heptosyl-kdo2-lipidA + H+ + CMP in the c0br. 3-deoxy-D-manno-octulosonic acid transferase III (LPS core biosynthesis), encoded by unknown gene.
- kdo-phospho-heptosyl-phospho-heptosyl-heptosyl-kdo2-lipidA + 4 H+ + dTDP-rhamnose -> dTDP + inner core oligosaccharide lipid A in the c0br. rhamnosyltransferase I (LPS core biosynthesis), encoded by unknown gene.
- inner core oligosaccharide lipid A + UDP-glucose -> glucosyl-inner core oligosaccharide lipid A + 4 H+ + UDP in the c0br. glucosyltransferase I (LPS core synthesis), encoded by unknown gene.
- glucosyl-inner core oligosaccharide lipid A + UDP-glucose -> galactosyl-glucosyl-inner core oligosaccharide lipid A + UDP in the c0br. galactosyltransferase I (LPS core synthesis), encoded by unknown gene.
- UDP-glucose + galactosyl-glucosyl-inner core oligosaccharide lipid A -> glucosyl-galactosyl-glucosyl-inner core oligosaccharide lipid A + UDP in the c0br. glucosyltransferase II (LPS core synthesis), encoded by unknown gene.
- glucosyl-galactosyl-glucosyl-inner core oligosaccharide lipid A + UDP-glucose -> glucosyl-glucosyl-galactosyl-glucosyl-inner core oligosaccharide lipid A + UDP in the c0br. glucosyltransferase III (LPS core synthesis), encoded by unknown gene.
- glucosyl-glucosyl-galactosyl-glucosyl-inner core oligosaccharide lipid A + ADP-L-glycero-D-manno-heptose -> core oligosaccharide lipid A + ADP in the c0br. heptosyltransferase IV (LPS core synthesis), encoded by unknown gene.
- 2 2-Octaprenylphenol + O2 -> 2 2-Octaprenyl-6-hydroxyphenol in the c0br. 2-octaprenylphenol hydroxylase, encoded by unknown gene.
- O2 + 2-Octaprenyl-6-methoxyphenol -> 2-Octaprenyl-6-methoxy-1,4-benzoquinone + H2O in the c0br. 2-octaprenyl-6-methoxyphenol hydroxylase, encoded by unknown gene.
- ADP + UDP -> AMP + H+ + UTP in the c0br. Uridine triphosphate:AMP phosphotransferase (EC 2.7.4.10), encoded by unknown gene.
- <-> PPi in the extracellular space. cpd00012[b] exchange, no gene assigned.
- <-> N2 in the extracellular space. cpd00528[b] exchange, no gene assigned.
- -> Phosphate in the extracellular space. cpd00009[b] exchange, no gene assigned. Closed in the default model.
- <-> Cellulose in the extracellular space. cpd11746[b] exchange, no gene assigned.
- Cellulose + H2O -> Cellodextrin in the extracellular space. cellulosebreakdown1, encoded by celZ.
- Cellodextrin + H2O -> 2 CELB in the extracellular space. cellulosebreakdown2, encoded by celY.
- CELB + H2O -> 2 D-Glucose in the extracellular space. cellulosebreakdown3, encoded by bglB.
- CELB + H2O -> 2 D-Glucose in the extracellular space. cellulosebreakdown3, encoded by bglB.
- Cellodextrin + H2O -> 2 CELB in the extracellular space. cellulosebreakdown2, encoded by celY.
- Adenosine -> in the extracellular space. EX_cpd00182_b, no gene assigned.
- Fumarate -> in the extracellular space. EX_cpd00106_b, no gene assigned.
- Succinate -> in the extracellular space. EX_cpd00036_b, no gene assigned.
- Deoxyuridine -> in the extracellular space. EX_cpd00412_b, no gene assigned.
- Inosine -> in the extracellular space. EX_cpd00246_b, no gene assigned.
- Cytidine -> in the extracellular space. EX_cpd00367_b, no gene assigned.
- Thymidine -> in the extracellular space. EX_cpd00184_b, no gene assigned.
- chromate -> in the extracellular space. EX_cpd11595_b, no gene assigned. Closed in the default model.
- Deoxyadenosine -> in the extracellular space. EX_cpd00438_b, no gene assigned.
- Uridine -> in the extracellular space. EX_cpd00249_b, no gene assigned.
- Deoxycytidine -> in the extracellular space. EX_cpd00654_b, no gene assigned.
- Xylose -> in the extracellular space. EX_cpd00154_b, no gene assigned.
- L-Aspartate -> in the extracellular space. EX_cpd00041_b, no gene assigned.
- Deoxyguanosine -> in the extracellular space. EX_cpd00277_b, no gene assigned.
- Glucuronate -> in the extracellular space. EX_cpd00164_b, no gene assigned.
- L-Asparagine -> in the extracellular space. EX_cpd00132_b, no gene assigned.
- Deoxyinosine -> in the extracellular space. EX_cpd03279_b, no gene assigned.
- D-Galacturonate -> in the extracellular space. EX_cpd00280_b, no gene assigned.
- Galactose -> in the extracellular space. EX_cpd00108_b, no gene assigned.
- L-Lactate -> in the extracellular space. EX_cpd00159_b, no gene assigned.
- Guanosine -> in the extracellular space. EX_cpd00311_b, no gene assigned.
- HYXN -> in the extracellular space. EX_cpd00226_b, no gene assigned.
- L-Malate -> in the extracellular space. EX_cpd00130_b, no gene assigned.
- L-Lysine -> in the extracellular space. EX_cpd00039_b, no gene assigned.
- Putrescine -> in the extracellular space. EX_cpd00118_b, no gene assigned.
- H2S2O3 <-> in the extracellular space. EX_cpd00268_b, no gene assigned.
- L-Isoleucine -> in the extracellular space. EX_cpd00322_b, no gene assigned.
- Thiamine phosphate -> in the extracellular space. EX_cpd00793_b, no gene assigned.
- 4-Hydroxybenzoate -> in the extracellular space. EX_cpd00136_b, no gene assigned.
- 4-Hydroxy-benzylalcohol -> in the extracellular space. EX_cpd15378_b, no gene assigned.
- fa6 + ATP + CoA -> AMP + fa6coa + PPi in the c0pr. FACOAL160(ISO) (EC 6.2.1.3), encoded by fig|6666666.670881.peg.2608 or fig|6666666.670881.peg.1371 or fig|6666666.670881.peg.1372 or fig|6666666.670881.peg.481.
- 14-methyl-pentadecanoyl-ACP + CoA + 2 H+ <-> fa6coa + ACP in the c0pr. 14-methyl-pentadecanoyl-ACP:[acyl-carrier-protein] transferase (EC 2.3.1.0), encoded by fig|6666666.670881.peg.695.
- Myristoyl-ACP + CoA <-> Myristoyl-CoA + ACP in the c0pr. Acyl carrier protein acetyltransferase, encoded by fig|6666666.670881.peg.695.
- Octodecanoyl-ACP + CoA + H+ <-> strcoa + ACP in the c0pr. stearyl-ACP:[acyl-carrier-protein] transferase (EC 2.3.1.3), encoded by fig|6666666.670881.peg.695.
- 1-octadecanoyl-sn-glycerol 3-phosphate + strcoa + H+ -> 1,2-dioctadecanoyl-sn-glycerol 3-phosphate + CoA in the c0pr. stearoyl-1-acylglycerol-3-phosphate O-acyltransferase (EC 2.3.1.51), encoded by unknown gene.
- 1,2-dioctadecanoyl-sn-glycerol 3-phosphate + CTP <-> CDP-1,2-dioctadecanoylglycerol + PPi + H+ in the c0pr. CDP-diacylglycerol synthetase (n-C18:0) (EC 2.7.7.41), encoded by fig|6666666.670881.peg.42.
- L-Serine + CDP-1,2-dioctadecanoylglycerol -> CMP + 2 H+ + phosphatidylserine dioctadecanoyl in the c0pr. Phosphatidylserine syntase (n-C18:0) (EC 2.7.8.8), encoded by fig|6666666.670881.peg.1996.
- phosphatidylserine dioctadecanoyl + 2 H+ <-> phosphatidylethanolamine dioctadecanoyl + CO2 in the c0pr. Phosphatidylserine decarboxylase (n-C18:0) (EC 4.1.1.65), encoded by fig|6666666.670881.peg.1997.
- 0.010648 Isoheptadecanoylcardiolipin (B. subtilis) + 0.010648 Phosphatidylglycerol dioctadecanoyl + 0.010648 Diisoheptadecanoylphosphatidylethanolamine + 0.127801 L-Methionine + 0.00309647 Cl- + 0.00309647 Mg + 0.00309647 FAD + 0.0761465 L-Cysteine + 0.00309647 NADP + 0.010648 Anteisoheptadecanoylcardiolipin (B. subtilis) + 0.010648 Stearoylcardiolipin (B. subtilis) + DNA replication + 0.154519 L-Phenylalanine + 0.00309647 NAD + 0.0472019 L-Tryptophan + 0.00309647 Tetrahydrofolate + 0.00309647 CoA + 0.0792636 L-Histidine + 0.0908319 UTP + 0.0160207 dATP + 0.00309647 Spermidine + 0.211073 L-Threonine + Protein biosynthesis + 0.00309647 S-Adenosyl-L-methionine + 0.00309647 Pyridoxal phosphate + 0.010648 phosphatidylethanolamine dioctadecanoyl + 0.0160207 dGTP + 0.00309647 Ubiquinone-8 + 0.219088 L-Glutamine + 0.0160207 TTP + 0.375389 L-Leucine + 0.00309647 Zn2+ + 0.120677 L-Tyrosine + 0.00309647 K+ + 0.00309647 Putrescine + 0.00309647 TPP + 0.352233 L-Valine + 0.00309647 Co2+ + 0.00309647 Heme + 0.0250106 core oligosaccharide lipid A + 0.0160207 dCTP + 40.1102 ATP + RNA transcription + 0.00309647 Menaquinone 8 + 0.179456 L-Serine + 0.00309647 Ca2+ + 0.00309647 Fe2+ + 0.00309647 Siroheme + 0.0250106 Bactoprenyl diphosphate + 0.50987 Glycine + 0.246697 L-Arginine + 0.010648 Dianteisoheptadecanoylphosphatidylglycerol + 0.010648 Dianteisoheptadecanoylphosphatidylethanolamine + 0.0841036 CTP + 0.010648 Diisoheptadecanoylphosphatidylglycerol + 0.00309647 5-Methyltetrahydrofolate + 0.00309647 Riboflavin + 0.241799 L-Isoleucine + 0.200831 L-Aspartate + 0.00309647 GSH + 0.00309647 Sulfate + 0.00309647 Calomide + 0.00309647 2-Demethylmenaquinone 8 + 0.184355 L-Proline + 0.00309647 Cu2+ + 0.00309647 10-Formyltetrahydrofolate + 0.0250106 Peptidoglycan polymer (n subunits) + 0.00309647 ACP + 0.427934 L-Alanine + 0.00309647 fe3 -> Biomass + 0.00309647 Cobinamide + 0.484601 PPi + 39.9969 Phosphate + 40 ADP + 0.00309647 Dimethylbenzimidazole + 0.00309647 apo-ACP + 0.0250106 Peptidoglycan polymer (n-1 subunits) + 40 H+ in the c0pr. GramNegativeBiomass auto biomass, no gene assigned.
- Peptidoglycan polymer (n-1 subunits) + Undecaprenyl-diphospho-N-acetylmuramoyl--N-acetylglucosamine-L-ala-D-glu-meso-2-6-diaminopimeloyl-D-ala-D-ala <-> Peptidoglycan polymer (n subunits) + Bactoprenyl diphosphate in the c0pr. Peptidoglycan subunit synthesis, encoded by fig|6666666.670881.peg.726.
- 0.0145 tcam + 0.016 glycerol teichoic acid (n=45), linked, unsubstituted + 0.0112 glycerol teichoic acid (n=45), linked, D-ala substituted + 0.00808 glycerol teichoic acid (n=45), linked, glucose substituted + 0.453 Peptidoglycan polymer (n subunits) <-> Cell wall of B. subtilis + 0.48828 Peptidoglycan polymer (n-1 subunits) in the c0pr. Cell wall biosynthesis, no gene assigned.
- Prenol-45n teichoic acid + Peptidoglycan polymer (n-1 subunits) <-> H+ + Undecaprenylphosphate + glycerol teichoic acid (n=45), linked, unsubstituted in the c0pr. Teichoic acid (unsubstituted) export (EC 3.6.3.40), no gene assigned.
- 0.167 Lipoteichoic acid content + 1.25e-05 tcam + 0.000168 Peptidoglycan polymer (n subunits) + 1.99e-05 glycerol teichoic acid (n=45), linked, unsubstituted + 1.44e-05 glycerol teichoic acid (n=45), linked, D-ala substituted + 1.07e-05 glycerol teichoic acid (n=45), linked, glucose substituted <-> Gram positive cell wall + 0.000213 Peptidoglycan polymer (n-1 subunits) in the c0pr. Gram positive cell wall biosynthesis, no gene assigned.
- CoA + 2 H+ + 13-methyl-tetra-decanoyl-ACP <-> fa3coa + ACP in the c0pr. 13-methyl-tetra-decanoyl-ACP:[acyl-carrier-protein] transferase (EC 2.3.1.0), encoded by fig|6666666.670881.peg.695.
- 2-Methylbutyryl-CoA + ACP <-> 2-methylbutyryl-ACP + CoA + H+ in the c0pr. 2-methylbutanoyl-CoA:[acyl-carrier-protein] transferase (EC 2.3.1.0), encoded by fig|6666666.670881.peg.695.
- Malonyl-acyl-carrierprotein- + 2-methylbutyryl-ACP -> 4-methyl-3-oxo-hexanoyl-ACP + CO2 + ACP in the c0pr. 4-methyl-3-oxo-hexanoyl-ACP:malonyl-[acyl-carrier-protein] C-acyltransferase (decarboxylating) (EC 2.3.1.0), encoded by fig|6666666.670881.peg.2679 and fig|6666666.670881.peg.3071.
- Isobutyryl-CoA + ACP <-> isobutyryl-ACP + CoA + H+ in the c0pr. 2-methylpropionyl-CoA:[acyl-carrier-protein] transferase (EC 2.3.1.0), encoded by fig|6666666.670881.peg.695.
- Malonyl-acyl-carrierprotein- + isobutyryl-ACP -> 4-methyl-3-oxo-pentanoyl-ACP + CO2 + ACP in the c0pr. 2-methylpropionyl-ACP:malonyl-[acyl-carrier-protein] C-acyltransferase (decarboxylating) (EC 2.3.1.0), encoded by fig|6666666.670881.peg.2679 and fig|6666666.670881.peg.3071.
- 14-methyl-hexa-decanoyl-ACP + CoA + 2 H+ <-> fa12coa + ACP in the c0pr. 14-methyl-hexa-decanoyl-ACP:[acyl-carrier-protein] transferase (EC 2.3.1.0), encoded by fig|6666666.670881.peg.695.
- Glycerol-3-phosphate + fa12coa -> 1-anteisoheptadecanoyl-sn-glycerol 3-phosphate + CoA in the c0pr. anteisoheptadecanoyl-glycerol-3-phosphate O-acyltransferase (EC 2.3.1.15), encoded by unknown gene.
- fa12coa + 1-anteisoheptadecanoyl-sn-glycerol 3-phosphate -> CoA + H+ + 1,2-dianteisoheptadecanoyl-sn-glycerol 3-phosphate in the c0pr. anteisoheptadecanoyl-1-acylglycerol-3-phosphate O-acyltransferase (EC 2.3.1.51), encoded by unknown gene.
- 1,2-dianteisoheptadecanoyl-sn-glycerol 3-phosphate + CTP <-> PPi + H+ + CDP-1,2-dianteisoheptadecanoylglycerol in the c0pr. anteisoheptadecanoyl-phosphatidate cytidylyltransferase (EC 2.7.7.41), encoded by fig|6666666.670881.peg.42.
- CDP-1,2-dianteisoheptadecanoylglycerol + L-Serine -> Dianteisoheptadecanoylphosphatidylserine + CMP + 2 H+ in the c0pr. anteisoheptadecanoyl-CDPdiacylglycerol-serine O-phosphatidyltransferase (EC 2.7.8.8), encoded by fig|6666666.670881.peg.1996.
- 2 H+ + Dianteisoheptadecanoylphosphatidylserine <-> Dianteisoheptadecanoylphosphatidylethanolamine + CO2 in the c0pr. anteisoheptadecanoyl-phosphatidylserine decarboxylase (EC 4.1.1.65), encoded by fig|6666666.670881.peg.1997.
- Glycerol-3-phosphate + CDP-1,2-dianteisoheptadecanoylglycerol -> Dianteisoheptadecanoylphosphatidylglycerophosphate + CMP in the c0pr. anteisoheptadecanoyl-CDPdiacylglycerol:sn-glycerol-3-phosphate 3-phosphatidyltransferase (EC 2.7.8.5), encoded by unknown gene.
- H2O + Dianteisoheptadecanoylphosphatidylglycerophosphate -> Phosphate + Dianteisoheptadecanoylphosphatidylglycerol + H+ in the c0pr. anteisoheptadecanoyl-Phosphatidylglycerophosphate phosphohydrolase (EC 3.1.3.27), encoded by unknown gene.
- 2 Dianteisoheptadecanoylphosphatidylglycerol -> Anteisoheptadecanoylcardiolipin (B. subtilis) + Glycerol in the c0pr. anteisoheptadecanoyl-cardiolipin synthase, encoded by unknown gene.
- Glycerol + H+ + Glycerol-3-phosphate -> Glycerophosphoglycerol + H2O in the c0pr. Glycerophosphodiester phosphodiesterase (Glycerophosphoglycerol) (EC 3.1.4.46), encoded by unknown gene.
- H+ + ocdca + Glycerophosphoglycerol -> H2O + 1-Acyl-sn-glycero-3-phosphoglycerol octadecanoyl in the c0pr. Lysophospholipase L1 (2-acylglycerophosphoglycerol, n-C18:0) (periplasm) (EC 3.1.1.5), encoded by unknown gene.
- 1-Acyl-sn-glycero-3-phosphoglycerol octadecanoyl + ocdca + H+ -> Phosphatidylglycerol dioctadecanoyl + H2O in the c0pr. Phospholipase A2 (phosphatidylglycerol, n-C18:0) (periplasm) (EC 3.1.1.4), encoded by unknown gene.
- 2 Phosphatidylglycerol dioctadecanoyl -> Stearoylcardiolipin (B. subtilis) + Glycerol in the c0pr. stearoyl-cardiolipin synthase, encoded by unknown gene.
- 12-methyl-tetra-decanoyl-ACP + CoA + 2 H+ <-> fa4coa + ACP in the c0pr. 12-methyl-tetra-decanoyl-ACP:[acyl-carrier-protein] transferase (EC 2.3.1.0), encoded by fig|6666666.670881.peg.695.
- CoA + 2 H+ + 12-methyl-tridecanoyl-ACP <-> fa1coa + ACP in the c0pr. 12-methyl-tridecanoyl-ACP:[acyl-carrier-protein] transferase (EC 2.3.1.0), encoded by fig|6666666.670881.peg.695.
- 15-methyl-hexa-decanoyl-ACP + CoA + 2 H+ <-> fa11coa + ACP in the c0pr. 15-methyl-hexa-decanoyl-ACP:[acyl-carrier-protein] transferase (EC 2.3.1.0), encoded by fig|6666666.670881.peg.695.
- fa11coa + Glycerol-3-phosphate -> 1-isoheptadecanoyl-sn-glycerol 3-phosphate + CoA in the c0pr. isoheptadecanoyl-glycerol-3-phosphate O-acyltransferase (EC 2.3.1.15), encoded by unknown gene.
- 1-isoheptadecanoyl-sn-glycerol 3-phosphate + fa11coa -> 1,2-diisoheptadecanoyl-sn-glycerol 3-phosphate + CoA + H+ in the c0pr. isoheptadecanoyl-1-acylglycerol-3-phosphate O-acyltransferase (EC 2.3.1.51), encoded by unknown gene.
- 1,2-diisoheptadecanoyl-sn-glycerol 3-phosphate + CTP <-> PPi + H+ + CDP-1,2-diisoheptadecanoylglycerol in the c0pr. isoheptadecanoyl-phosphatidate cytidylyltransferase (EC 2.7.7.41), encoded by fig|6666666.670881.peg.42.
- CDP-1,2-diisoheptadecanoylglycerol + L-Serine -> Diisoheptadecanoylphosphatidylserine + CMP + 2 H+ in the c0pr. isoheptadecanoyl-CDPdiacylglycerol-serine O-phosphatidyltransferase (EC 2.7.8.8), encoded by fig|6666666.670881.peg.1996.
- 2 H+ + Diisoheptadecanoylphosphatidylserine <-> Diisoheptadecanoylphosphatidylethanolamine + CO2 in the c0pr. isoheptadecanoyl-phosphatidylserine decarboxylase (EC 4.1.1.65), encoded by fig|6666666.670881.peg.1997.
- CDP-1,2-diisoheptadecanoylglycerol + Glycerol-3-phosphate -> Diisoheptadecanoylphosphatidylglycerophosphate + CMP in the c0pr. isoheptadecanoyl-CDPdiacylglycerol:sn-glycerol-3-phosphate 3-phosphatidyltransferase (EC 2.7.8.5), encoded by unknown gene.
- H2O + Diisoheptadecanoylphosphatidylglycerophosphate -> Diisoheptadecanoylphosphatidylglycerol + Phosphate + H+ in the c0pr. isoheptadecanoyl-Phosphatidylglycerophosphate phosphohydrolase (EC 3.1.3.27), encoded by unknown gene.
- 2 Diisoheptadecanoylphosphatidylglycerol -> Isoheptadecanoylcardiolipin (B. subtilis) + Glycerol in the c0pr. isoheptadecanoyl-cardiolipin synthase, encoded by unknown gene.
- Isovaleryl-CoA + ACP <-> CoA + H+ + isovaleryl-ACP in the c0pr. 3-methylbutanoyl-CoA:[acyl-carrier-protein] transferase (EC 2.3.1.0), encoded by fig|6666666.670881.peg.695.
- isovaleryl-ACP + Malonyl-acyl-carrierprotein- -> 5-methyl-3-oxo-hexanoyl-ACP + CO2 + ACP in the c0pr. 3-methylbutanoyl-ACP:malonyl-[acyl-carrier-protein] C-acyltransferase (decarboxylating) (EC 2.3.1.0), encoded by fig|6666666.670881.peg.2679 and fig|6666666.670881.peg.3071.
- CO2 + ACP + 2 NADP + Myristoyl-ACP + H2O -> Dodecanoyl-ACP + 2 NADPH + 2 H+ + Malonyl-acyl-carrierprotein- in the c0pr. fatty-acyl-ACP synthase (n-C14:0ACP), mitochondrial, encoded by unknown gene.
- Malonyl-acyl-carrierprotein- + 7-methyl-octanoyl-ACP -> 9-methyl-3-oxo-decanoyl-ACP + CO2 + ACP in the c0pr. 7-methyl-octanoyl-ACP:malonyl-[acyl-carrier-protein] C-acyltransferase (decarboxylating) (EC 2.3.1.0), encoded by fig|6666666.670881.peg.3071 and fig|6666666.670881.peg.2679.
- PPi + AMP + H+ + Myristoyl-ACP <-> ATP + Myristic acid + ACP in the c0pr. myristate-[acyl-carrier-protein] ligase (EC 6.2.1.20), no gene assigned.